A KEGG organism pathway
Organism: Thalassospira sp. GO-4 (Prokaryotes > Bacteria > Alphaproteobacteria > Thalassospira) (part 5 of 8)
Genes are placed on KEGG's reference pathway by orthology. The organism may not use every step.

Reaction sequence 72 (genes listed for only part of it)
2. 3-Methyl-2-oxobutanoic acid <=> 2-Dehydropantoate. 5,10-Methylenetetrahydrofolate + 3-Methyl-2-oxobutanoic acid + H2O <=> Tetrahydrofolate + 2-Dehydropantoate (R01226, EC 2.1.2.11). Catalysed by 3-methyl-2-oxobutanoate hydroxymethyltransferase: panB (M9H61_11360).
3. 2-Dehydropantoate <=> (R)-Pantoate. (R)-Pantoate + NADP+ <=> 2-Dehydropantoate + NADPH + H+ (R02472, EC 1.1.1.169). Catalysed by 2-dehydropantoate 2-reductase: M9H61_17280.
4. New starting compound: L-Aspartate <=> beta-Alanine. Reaction R00489. No gene is listed for this step.
5. (R)-Pantoate + beta-Alanine <=> Pantothenate. ATP + (R)-Pantoate + beta-Alanine <=> AMP + Diphosphate + Pantothenate (R02473, EC 6.3.2.1). Catalysed by pantoate--beta-alanine ligase: panC (M9H61_11365).

Reaction sequence 73
1. Sulfate <=> Adenylyl sulfate. ATP + Sulfate <=> Diphosphate + Adenylyl sulfate (R00529, EC 2.7.7.4). Catalysed by bifunctional enzyme CysN/CysC: cysN (M9H61_07220); sulfate adenylyltransferase subunit 2: cysD (M9H61_07215).
2. Adenylyl sulfate <=> 3'-Phosphoadenylyl sulfate. ATP + Adenylyl sulfate <=> ADP + 3'-Phosphoadenylyl sulfate (R00509, EC 2.7.1.25). Catalysed by bifunctional enzyme CysN/CysC: cysN.
3. 3'-Phosphoadenylyl sulfate <=> Sulfite. Thioredoxin + 3'-Phosphoadenylyl sulfate <=> Thioredoxin disulfide + Sulfite + Adenosine 3',5'-bisphosphate (R02021, EC 1.8.4.8). Catalysed by phosphoadenosine phosphosulfate reductase: M9H61_09475.
4. Sulfite <=> Hydrogen sulfide. Hydrogen sulfide + 3 NADP+ + 3 H2O <=> Sulfite + 3 NADPH + 3 H+ (R00858, EC 1.8.1.2). Catalysed by sulfite reductase (NADPH) hemoprotein beta-component: M9H61_06630.

Reaction sequence 74 (genes listed for only part of it)
1. Xanthine <=> Urate. Reaction R02103 (xdhA, xdhB), as in step 7 of reaction sequence 21.
2. Urate <=> 5-Hydroxyisourate. Reaction R02106 or R09514. No gene is listed for this step.
3. 5-Hydroxyisourate <=> 5-Hydroxy-2-oxo-4-ureido-2,5-dihydro-1H-imidazole-5-carboxylate. 5-Hydroxyisourate + H2O <=> 5-Hydroxy-2-oxo-4-ureido-2,5-dihydro-1H-imidazole-5-carboxylate (R06601, EC 3.5.2.17). Catalysed by 5-hydroxyisourate hydrolase: uraH (M9H61_15900).
4. 5-Hydroxy-2-oxo-4-ureido-2,5-dihydro-1H-imidazole-5-carboxylate <=> (S)-Allantoin. Reaction R06604. No gene is listed for this step.
5. (S)-Allantoin <=> Allantoate. (S)-Allantoin + H2O <=> Allantoate (R02425, EC 3.5.2.5). Catalysed by allantoinase: puuE (M9H61_15895).
6. Allantoate <=> Urea. Allantoate + H2O <=> (S)-Ureidoglycolate + Urea (R02422, EC 3.5.3.4). Catalysed by allantoicase: alc (M9H61_15885).

Reaction sequence 75 (genes listed for only part of it)
1. D-Galactonate <=> 2-Dehydro-3-deoxy-D-galactonate. Reaction R03033. No gene is listed for this step.
2. 2-Dehydro-3-deoxy-D-galactonate <=> 2-Dehydro-3-deoxy-6-phospho-D-galactonate. ATP + 2-Dehydro-3-deoxy-D-galactonate <=> ADP + 2-Dehydro-3-deoxy-6-phospho-D-galactonate (R03387, EC 2.7.1.58). Catalysed by 2-dehydro-3-deoxygalactonokinase: M9H61_07265.
3. 2-Dehydro-3-deoxy-6-phospho-D-galactonate <=> D-Glyceraldehyde 3-phosphate. 2-Dehydro-3-deoxy-6-phospho-D-galactonate <=> Pyruvate + D-Glyceraldehyde 3-phosphate (R01064, EC 4.1.2.21). Catalysed by 2-dehydro-3-deoxyphosphogalactonate aldolase: M9H61_07260.
4. D-Glyceraldehyde 3-phosphate <=> 3-Phospho-D-glyceroyl phosphate. Reaction R01061 (gap), as in step 6 of reaction sequence 8.
5. 3-Phospho-D-glyceroyl phosphate <=> 3-Phospho-D-glycerate. Reaction R01512 (M9H61_11300), as in step 7 of reaction sequence 8.

Reaction sequence 76 (genes listed for only part of it)
1. L-Glutamate <=> 4-Aminobutanoate. Reaction R00261. No gene is listed for this step.
2. 4-Aminobutanoate <=> Succinate semialdehyde. 4-Aminobutanoate + Pyruvate <=> Succinate semialdehyde + L-Alanine (R10178, EC 2.6.1.96). Catalysed by 4-aminobutyrate---pyruvate transaminase: M9H61_01480.
3. Succinate semialdehyde <=> Succinate. Succinate semialdehyde + NAD+ + H2O <=> Succinate + NADH + H+ (R00713, EC 1.2.1.16). Catalysed by succinate-semialdehyde dehydrogenase / glutarate-semialdehyde dehydrogenase: M9H61_00525, M9H61_07370, M9H61_10820. Alternatively: Succinate semialdehyde + NADP+ + H2O <=> Succinate + NADPH + H+ (R00714, EC 1.2.1.16, 1.2.1.79). Catalysed by succinate-semialdehyde dehydrogenase / glutarate-semialdehyde dehydrogenase: M9H61_00525, M9H61_07370, M9H61_10820.

Reaction sequence 77 (genes listed for only part of it)
1. L-Methionine <=> S-Adenosyl-L-methionine. Orthophosphate + Diphosphate + S-Adenosyl-L-methionine <=> ATP + L-Methionine + H2O (R00177, EC 2.5.1.6). Catalysed by S-adenosylmethionine synthetase: metK (M9H61_13760).
2. S-Adenosyl-L-methionine <=> S-Adenosyl-L-homocysteine. S-Adenosyl-L-methionine + DNA cytosine <=> S-Adenosyl-L-homocysteine + 5-Methylcytosine in DNA (R04858, EC 2.1.1.37). Catalysed by DNA (cytosine-5)-methyltransferase 1: dcm (M9H61_00020), M9H61_12240.
3. S-Adenosyl-L-homocysteine <=> L-Homocysteine. S-Adenosyl-L-homocysteine + H2O <=> Adenosine + L-Homocysteine (R00192, EC 3.13.2.1). Catalysed by adenosylhomocysteinase: ahcY (M9H61_12820), M9H61_16740.
4. L-Serine + L-Homocysteine <=> L-Cystathionine. Reaction R01290. No gene is listed for this step.

Reaction sequence 78 (genes listed for only part of it)
1. D-Ribulose 5-phosphate <=> D-Arabinose 5-phosphate. D-Arabinose 5-phosphate <=> D-Ribulose 5-phosphate (R01530, EC 5.3.1.13). Catalysed by arabinose-5-phosphate isomerase: M9H61_14495.
2. D-Arabinose 5-phosphate <=> 3-Deoxy-D-manno-octulosonate 8-phosphate. 3-Deoxy-D-manno-octulosonate 8-phosphate + Orthophosphate <=> Phosphoenolpyruvate + D-Arabinose 5-phosphate + H2O (R03254, EC 2.5.1.55). Catalysed by 2-dehydro-3-deoxyphosphooctonate aldolase (KDO 8-P synthase): kdsA (M9H61_04740).
3. 3-Deoxy-D-manno-octulosonate 8-phosphate <=> 3-Deoxy-D-manno-octulosonate. Reaction R03350. No gene is listed for this step.
4. 3-Deoxy-D-manno-octulosonate <=> CMP-3-deoxy-D-manno-octulosonate. CTP + 3-Deoxy-D-manno-octulosonate <=> Diphosphate + CMP-3-deoxy-D-manno-octulosonate (R03351, EC 2.7.7.38). Catalysed by 3-deoxy-manno-octulosonate cytidylyltransferase (CMP-KDO synthetase): M9H61_15705.

Reaction sequence 79 (genes listed for only part of it)
1. Tetrahydrofolate <=> 5,10-Methylenetetrahydrofolate. Reaction R00945 (M9H61_04425), as in step 1 of reaction sequence 65.
2. 5,10-Methylenetetrahydrofolate <=> 5,10-Methenyltetrahydrofolate. 5,10-Methylenetetrahydrofolate + NADP+ <=> 5,10-Methenyltetrahydrofolate + NADPH (R01220, EC 1.5.1.5). Catalysed by methylenetetrahydrofolate dehydrogenase (NADP+) / methenyltetrahydrofolate cyclohydrolase: folD (M9H61_11485).
3. 5,10-Methenyltetrahydrofolate <=> 10-Formyltetrahydrofolate. 5,10-Methenyltetrahydrofolate + H2O <=> 10-Formyltetrahydrofolate + H+ (R01655, EC 3.5.4.9). Catalysed by methylenetetrahydrofolate dehydrogenase (NADP+) / methenyltetrahydrofolate cyclohydrolase: folD.
4. 10-Formyltetrahydrofolate <=> Tetrahydrofolate. Reaction R00943. No gene is listed for this step.

Reaction sequence 80 (genes listed for only part of it)
1. Pyruvate <=> (R)-2-Methylmalate. Reaction R07399. No gene is listed for this step.
2. (R)-2-Methylmalate <=> 2-Methylmaleate. (R)-2-Methylmalate <=> 2-Methylmaleate + H2O (R03896, EC 4.2.1.35). Catalysed by 3-isopropylmalate/(R)-2-methylmalate dehydratase large subunit: leuC; 3-isopropylmalate/(R)-2-methylmalate dehydratase small subunit: leuD.
3. 2-Methylmaleate <=> D-erythro-3-Methylmalate. 2-Methylmaleate + H2O <=> D-erythro-3-Methylmalate (R03898, EC 4.2.1.35). Catalysed by 3-isopropylmalate/(R)-2-methylmalate dehydratase large subunit: leuC; 3-isopropylmalate/(R)-2-methylmalate dehydratase small subunit: leuD.
4. D-erythro-3-Methylmalate <=> 2-Oxobutanoate. 2-Oxobutanoate + CO2 + NADH + H+ <=> D-erythro-3-Methylmalate + NAD+ (R00994, EC 1.1.1.85). Catalysed by 3-isopropylmalate dehydrogenase: leuB.

Reaction sequence 81 (genes listed for only part of it)
1. Hydroxyproline <=> cis-4-Hydroxy-D-proline (R03296, EC 5.1.1.8). Catalysed by 4-hydroxyproline epimerase: M9H61_07325.
2. cis-4-Hydroxy-D-proline <=> 1-Pyrroline-4-hydroxy-2-carboxylate. Reaction R11428. No gene is listed for this step.
3. 1-Pyrroline-4-hydroxy-2-carboxylate <=> 2,5-Dioxopentanoate. 1-Pyrroline-4-hydroxy-2-carboxylate + H2O <=> 2,5-Dioxopentanoate + Ammonia (R02280, EC 3.5.4.22). Catalysed by 1-pyrroline-4-hydroxy-2-carboxylate deaminase: M9H61_07335.
4. 2,5-Dioxopentanoate <=> 2-Oxoglutarate. 2,5-Dioxopentanoate + NADP+ + H2O <=> 2-Oxoglutarate + NADPH + H+ (R00264, EC 1.2.1.26, 1.2.1.3). Catalysed by aldehyde dehydrogenase (NAD+): M9H61_04525, M9H61_08740, M9H61_16965; 2,5-dioxopentanoate dehydrogenase: M9H61_14800, M9H61_20450.

Reaction sequence 82 (genes listed for only part of it)
1. Glycine + NAD+ <=> ADP-5-ethyl-4-methylthiazole-2-carboxylate. Reaction R12026. No gene is listed for this step.
2. ADP-5-ethyl-4-methylthiazole-2-carboxylate <=> 2-(2-Carboxy-4-methylthiazol-5-yl)ethyl phosphate. Reaction R10711. No gene is listed for this step.
3. New starting compound: Aminoimidazole ribotide <=> 4-Amino-2-methyl-5-(phosphooxymethyl)pyrimidine. Reaction R03472. No gene is listed for this step.
4. 4-Amino-2-methyl-5-(phosphooxymethyl)pyrimidine <=> 4-Amino-5-hydroxymethyl-2-methylpyrimidine diphosphate. Reaction R04509 (thiD), as in step 3 of reaction sequence 40.
5. 4-Amino-5-hydroxymethyl-2-methylpyrimidine diphosphate + 2-(2-Carboxy-4-methylthiazol-5-yl)ethyl phosphate <=> Thiamin monophosphate. 4-Amino-5-hydroxymethyl-2-methylpyrimidine diphosphate + 2-(2-Carboxy-4-methylthiazol-5-yl)ethyl phosphate <=> Thiamin monophosphate + Diphosphate + CO2 (R10712, EC 2.5.1.3). Catalysed by thiamine-phosphate pyrophosphorylase: thiE.
6. Thiamin monophosphate <=> Thiamin diphosphate. ATP + Thiamin monophosphate <=> ADP + Thiamin diphosphate (R00617, EC 2.7.4.16). Catalysed by thiamine-monophosphate kinase: thiL (M9H61_04390).

Reaction sequence 83 (genes listed for only part of it)
1. 1,6-Anhydro-N-acetyl-beta-muramate <=> N-Acetylmuramic acid 6-phosphate. ATP + 1,6-Anhydro-N-acetyl-beta-muramate + H2O <=> ADP + N-Acetylmuramic acid 6-phosphate (R12755, EC 2.7.1.170). Catalysed by anhydro-N-acetylmuramic acid kinase: M9H61_06280.
2. N-Acetylmuramic acid 6-phosphate <=> N-Acetylmuramate. Reaction R11785. No gene is listed for this step.
3. N-Acetylmuramate <=> N-Acetylmuramic acid alpha-1-phosphate. N-Acetylmuramate + ATP <=> N-Acetylmuramic acid alpha-1-phosphate + ADP (R11024, EC 2.7.1.221). Catalysed by N-acetylmuramate 1-kinase: M9H61_15285.
4. N-Acetylmuramic acid alpha-1-phosphate <=> UDP-N-acetylmuramate. N-Acetylmuramic acid alpha-1-phosphate + UTP <=> UDP-N-acetylmuramate + Diphosphate (R11025, EC 2.7.7.99). Catalysed by N-acetyl-alpha-D-muramate 1-phosphate uridylyltransferase: M9H61_15290.

Reaction sequence 84 (genes listed for only part of it)
1. Dimethylallyl diphosphate + Isopentenyl diphosphate <=> Geranyl diphosphate. Dimethylallyl diphosphate + Isopentenyl diphosphate <=> Diphosphate + Geranyl diphosphate (R01658, EC 2.5.1.1). Catalysed by farnesyl diphosphate synthase: M9H61_01310.
2. Geranyl diphosphate + Isopentenyl diphosphate <=> trans,trans-Farnesyl diphosphate. Geranyl diphosphate + Isopentenyl diphosphate <=> Diphosphate + trans,trans-Farnesyl diphosphate (R02003, EC 2.5.1.10). Catalysed by farnesyl diphosphate synthase: M9H61_01310.
3. trans,trans-Farnesyl diphosphate + Isopentenyl diphosphate <=> Geranylgeranyl diphosphate. Reaction R02061. No gene is listed for this step.

Reaction sequence 85 (genes listed for only part of it)
1. Chorismate <=> Prephenate (R01715, EC 5.4.99.5). Catalysed by chorismate mutase / prephenate dehydratase: M9H61_16565.
2. Prephenate <=> L-Arogenate. Reaction R01731. No gene is listed for this step.
3. L-Arogenate <=> L-Tyrosine. L-Arogenate + NAD+ <=> L-Tyrosine + CO2 + NADH + H+ (R00732, EC 1.3.1.43). Catalysed by cyclohexadieny/prephenate dehydrogenase: M9H61_16575.

Reaction sequence 86 (genes listed for only part of it)
1. D-Galactose <=> alpha-D-Galactose (R10619, EC 5.1.3.3). Catalysed by aldose 1-epimerase: M9H61_05720.
2. alpha-D-Galactose <=> alpha-D-Galactose 1-phosphate. Reaction R01092. No gene is listed for this step.
3. alpha-D-Galactose 1-phosphate + UDP-glucose <=> UDP-alpha-D-galactose + D-Glucose 1-phosphate. Reaction R00955. No gene is listed for this step.
4. UDP-alpha-D-galactose <=> UDP-glucose. UDP-glucose <=> UDP-alpha-D-galactose (R00291, EC 5.1.3.2). Catalysed by UDP-glucose 4-epimerase: galE (M9H61_13105).

Reaction sequence 87 (genes listed for only part of it)
1. L-Lysine <=> N6-Hydroxy-L-lysine. L-Lysine + Oxygen + NADPH + H+ <=> N6-Hydroxy-L-lysine + NADP+ + H2O (R00448, EC 1.14.13.59). Catalysed by lysine N6-hydroxylase: M9H61_18575.
2. N6-Hydroxy-L-lysine <=> N6-Acetyl-N6-hydroxy-L-lysine. Acetyl-CoA + N6-Hydroxy-L-lysine <=> CoA + N6-Acetyl-N6-hydroxy-L-lysine (R03168, EC 2.3.1.102). Catalysed by acetyl CoA:N6-hydroxylysine acetyl transferase: M9H61_18565.
3. N6-Acetyl-N6-hydroxy-L-lysine + Citrate <=> N2-Citryl-N6-acetyl-N6-hydroxy-L-lysine. Reaction R10090. No gene is listed for this step.
4. N2-Citryl-N6-acetyl-N6-hydroxy-L-lysine <=> Aerobactin. Reaction R10091. No gene is listed for this step.

Reaction sequence 88 (genes listed for only part of it)
1. Sedoheptulose 7-phosphate <=> D-glycero-alpha-D-manno-Heptose 7-phosphate (R09769, EC 5.3.1.28). Catalysed by D-sedoheptulose 7-phosphate isomerase: M9H61_13510.
2. D-glycero-alpha-D-manno-Heptose 7-phosphate <=> D-glycero-alpha-D-manno-Heptose 1,7-bisphosphate. Reaction R09770. No gene is listed for this step.
3. D-glycero-alpha-D-manno-Heptose 1,7-bisphosphate <=> D-glycero-alpha-D-manno-Heptose 1-phosphate. D-glycero-alpha-D-manno-Heptose 1,7-bisphosphate + H2O <=> D-glycero-alpha-D-manno-Heptose 1-phosphate + Orthophosphate (R09771, EC 3.1.3.83). Catalysed by D-glycero-D-manno-heptose 1,7-bisphosphate phosphatase: gmhB.
4. D-glycero-alpha-D-manno-Heptose 1-phosphate <=> GDP-D-glycero-alpha-D-manno-heptose. Reaction R09772. No gene is listed for this step.

Reaction sequence 89 (genes listed for only part of it)
1. D-Glucose 1-phosphate <=> CDP-glucose. CTP + D-Glucose 1-phosphate <=> Diphosphate + CDP-glucose (R00956, EC 2.7.7.33). Catalysed by glucose-1-phosphate cytidylyltransferase: rfbF (M9H61_01250).
2. CDP-glucose <=> CDP-4-dehydro-6-deoxy-D-glucose. CDP-glucose <=> CDP-4-dehydro-6-deoxy-D-glucose + H2O (R02426, EC 4.2.1.45). Catalysed by CDP-glucose 4,6-dehydratase: rfbG (M9H61_01245).
3. CDP-4-dehydro-6-deoxy-D-glucose <=> CDP-4-dehydro-3,6-dideoxy-D-glucose. Reaction R03391 or R03392. No gene is listed for this step.
4. CDP-4-dehydro-3,6-dideoxy-D-glucose <=> CDP-abequose. Reaction R08711. No gene is listed for this step.

Reaction sequence 90 (genes listed for only part of it)
1. UDP-N-acetyl-alpha-D-glucosamine <=> UDP-N-acetyl-2-amino-2-deoxy-D-glucuronate. UDP-N-acetyl-alpha-D-glucosamine + 2 NAD+ + H2O <=> UDP-N-acetyl-2-amino-2-deoxy-D-glucuronate + 2 NADH + 2 H+ (R00421, EC 1.1.1.136). Catalysed by UDP-N-acetyl-D-glucosamine/UDP-N-acetyl-D-galactosamine dehydrogenase: M9H61_08410.
2. UDP-N-acetyl-2-amino-2-deoxy-D-glucuronate <=> UDP-N-acetyl-D-galactosaminuronic acid. Reaction R08706. No gene is listed for this step.
3. From the substrate of step 1: UDP-N-acetyl-alpha-D-glucosamine <=> UDP-N-acetyl-D-galactosamine. Reaction R00418. No gene is listed for this step.
4. UDP-N-acetyl-D-galactosamine <=> UDP-N-acetyl-D-galactosaminuronic acid. UDP-N-acetyl-D-galactosamine + 2 NAD+ + H2O <=> UDP-N-acetyl-D-galactosaminuronic acid + 2 NADH + 2 H+ (R06894, EC 1.1.1.-). Catalysed by UDP-N-acetyl-D-glucosamine/UDP-N-acetyl-D-galactosamine dehydrogenase: M9H61_08410.

Further reactions
3-Oxo-OPC8-CoA <=> OPC6-CoA. OPC6-CoA + Acetyl-CoA <=> CoA + 3-Oxo-OPC8-CoA (R07891, EC 2.3.1.16). Catalysed by acetyl-CoA acyltransferase: M9H61_14920.
3-Oxo-OPC6-CoA <=> OPC4-CoA. OPC4-CoA + Acetyl-CoA <=> CoA + 3-Oxo-OPC6-CoA (R07895, EC 2.3.1.16). Catalysed by acetyl-CoA acyltransferase: M9H61_14920.
3-Oxo-OPC4-CoA <=> (+)-7-Isojasmonic acid CoA. (+)-7-Isojasmonic acid CoA + Acetyl-CoA <=> CoA + 3-Oxo-OPC4-CoA (R07899, EC 2.3.1.16). Catalysed by acetyl-CoA acyltransferase: M9H61_14920.
Pyruvate <=> Oxaloacetate. ATP + Pyruvate + HCO3- <=> ADP + Orthophosphate + Oxaloacetate (R00344, EC 6.4.1.1). Catalysed by pyruvate carboxylase: pyc (M9H61_16450).
2-Oxoglutarate <=> L-Glutamate. L-Glutamate + NADP+ + H2O <=> 2-Oxoglutarate + Ammonia + NADPH + H+ (R00248, EC 1.4.1.13). Catalysed by glutamate synthase (NADPH) large chain: gltB (M9H61_16390); glutamate synthase (NADPH) small chain: M9H61_16385.
5'-Methylthioadenosine <=> 5-Methylthio-D-ribose. 5'-Methylthioadenosine + H2O <=> Adenine + 5-Methylthio-D-ribose (R01401, EC 3.2.2.9). Catalysed by adenosylhomocysteine nucleosidase: M9H61_14680.
5'-Methylthioadenosine <=> S-Methyl-5-thio-D-ribose 1-phosphate. 5'-Methylthioadenosine + Orthophosphate <=> Adenine + S-Methyl-5-thio-D-ribose 1-phosphate (R01402, EC 2.4.2.28). Catalysed by purine-nucleoside/S-methyl-5'-thioadenosine phosphorylase / adenosine deaminase: pgeF.
Geranylgeranyl diphosphate <=> Prephytoene diphosphate. 2 Geranylgeranyl diphosphate <=> Diphosphate + Prephytoene diphosphate (R02065, EC 2.5.1.32). Catalysed by 15-cis-phytoene synthase: M9H61_03885, M9H61_11290.
Prephytoene diphosphate <=> 15-cis-Phytoene. Prephytoene diphosphate <=> Diphosphate + 15-cis-Phytoene (R04218, EC 2.5.1.32). Catalysed by 15-cis-phytoene synthase: M9H61_03885, M9H61_11290.
trans-Anhydromevalonate 5-phosphate <=> Isopentenyl phosphate. trans-Anhydromevalonate 5-phosphate <=> Isopentenyl phosphate + CO2 (R12895, EC 4.1.1.126). Catalysed by flavin prenyltransferase: M9H61_20165.
5-Methylphenazine-1-carboxylate <=> Pyocyanine. 5-Methylphenazine-1-carboxylate + NADH + Oxygen <=> Pyocyanine + NAD+ + CO2 + H2O (R11346, EC 1.14.13.218). Catalysed by 5-methylphenazine-1-carboxylate 1-monooxygenase: M9H61_10665.
5-Aminopentanamide <=> 5-Aminopentanoate. 5-Aminopentanamide + H2O <=> 5-Aminopentanoate + Ammonia (R02273, EC 3.5.1.30). Catalysed by 5-aminopentanamidase: M9H61_11545.
5-Oxopentanoate <=> Glutarate. 5-Oxopentanoate + NAD+ + H2O <=> Glutarate + NADH + H+ (R02401, EC 1.2.1.20). Catalysed by succinate-semialdehyde dehydrogenase / glutarate-semialdehyde dehydrogenase: M9H61_00525, M9H61_07370, M9H61_10820.
Glutarate <=> Glutaryl-CoA. Glutarate + Succinyl-CoA <=> Glutaryl-CoA + Succinate (R13035, EC 2.8.3.-). Catalysed by glutaryl-CoA transferase: M9H61_17250.
Glutaryl-CoA <=> Crotonoyl-CoA. Glutaryl-CoA + Electron-transferring flavoprotein <=> Crotonoyl-CoA + Reduced electron-transferring flavoprotein + CO2 (R02488, EC 1.3.8.6). Catalysed by glutaryl-CoA dehydrogenase: M9H61_17245.
Delta1-Piperideine-2-carboxylate <=> L-Pipecolate. L-Pipecolate + NADP+ <=> Delta1-Piperideine-2-carboxylate + NADPH + H+ (R02203, EC 1.5.1.21). Catalysed by delta1-piperideine-2-carboxylate reductase: M9H61_16165.
L-2-Aminoadipate 6-semialdehyde <=> L-2-Aminoadipate (R13037). Catalysed by L-aminoadipate-semialdehyde dehydrogenase: M9H61_15025.
L-2-Aminoadipate <=> 2-Oxoadipate. L-2-Aminoadipate + 2-Oxoglutarate <=> 2-Oxoadipate + L-Glutamate (R01939, EC 2.6.1.39). Catalysed by 2-aminoadipate transaminase: M9H61_15020.
2-Oxoadipate <=> (R)-2-Hydroxyglutarate. 2-Oxoadipate + Oxygen <=> (R)-2-Hydroxyglutarate + CO2 (R13011, EC 1.13.11.93). Catalysed by 2-oxoadipate dioxygenase/decarboxylase: M9H61_15100.
(R)-2-Hydroxyglutarate <=> 2-Oxoglutarate (R13036, EC 1.1.-.-). Catalysed by (R)-2-hydroxyglutarate dehydrogenase: M9H61_02015.
2-Phosphoglycolate <=> Glycolate. 2-Phosphoglycolate + H2O <=> Glycolate + Orthophosphate (R01334, EC 3.1.3.18). Catalysed by phosphoglycolate phosphatase: M9H61_00950, M9H61_04280, M9H61_06935.
Glycolate + Oxygen <=> Glyoxylate + Hydrogen peroxide (R00475, EC 1.1.3.15). Catalysed by glycolate dehydrogenase FAD-linked subunit: M9H61_16455; glycolate dehydrogenase FAD-binding subunit: glcE (M9H61_16460); glycolate dehydrogenase iron-sulfur subunit: glcF (M9H61_16465).
1-Deoxy-D-xylulose 5-phosphate + Iminoglycine + Thiocarboxy-[sulfur-carrier protein] <=> 2-[(2R,5Z)-2-Carboxy-4-methylthiazol-5(2H)-ylidene]ethyl phosphate. 1-Deoxy-D-xylulose 5-phosphate + Iminoglycine + Thiocarboxy-[sulfur-carrier protein] <=> 2-[(2R,5Z)-2-Carboxy-4-methylthiazol-5(2H)-ylidene]ethyl phosphate + Sulfur-carrier protein + 2 H2O (R10247, EC 2.8.1.10). Catalysed by thiazole synthase: M9H61_06400.
Demethylmenaquinol <=> Menaquinol. Demethylmenaquinol + S-Adenosyl-L-methionine <=> Menaquinol + S-Adenosyl-L-homocysteine (R09736, EC 2.1.1.163). Catalysed by demethylmenaquinone methyltransferase / 2-methoxy-6-polyprenyl-1,4-benzoquinol methylase: ubiE.
2-Polyprenyl-6-methoxyphenol <=> 2-Methoxy-6-all-trans-polyprenyl-1,4-benzoquinol. 2-Polyprenyl-6-methoxyphenol + Oxygen <=> 2-Methoxy-6-all-trans-polyprenyl-1,4-benzoquinol + H2O (R12658, EC 1.14.13.-). Catalysed by 2-octaprenyl-6-methoxyphenol hydroxylase: M9H61_02070, ubiH (M9H61_15355).
D-Xylulose <=> D-Xylulose 5-phosphate. ATP + D-Xylulose <=> ADP + D-Xylulose 5-phosphate (R01639, EC 2.7.1.17). Catalysed by xylulokinase: xylB (M9H61_16680).
2-(1,2-Epoxy-1,2-dihydrophenyl)acetyl-CoA <=> 2-Oxepin-2(3H)-ylideneacetyl-CoA (R09837, EC 5.3.3.18). Catalysed by 2-(1,2-epoxy-1,2-dihydrophenyl)acetyl-CoA isomerase: M9H61_14900.
3-Oxo-5,6-dehydrosuberyl-CoA <=> 5-Carboxy-2-pentenoyl-CoA. 3-Oxo-5,6-dehydrosuberyl-CoA + CoA <=> 5-Carboxy-2-pentenoyl-CoA + Acetyl-CoA (R09839, EC 2.3.1.223). Catalysed by 2-(1,2-epoxy-1,2-dihydrophenyl)acetyl-CoA isomerase: M9H61_14900.
5-Carboxy-2-pentenoyl-CoA <=> (3S)-3-Hydroxyadipyl-CoA. 5-Carboxy-2-pentenoyl-CoA + H2O <=> (3S)-3-Hydroxyadipyl-CoA (R06942, EC 4.2.1.17). Catalysed by enoyl-CoA hydratase: M9H61_13235.
(3S)-3-Hydroxyadipyl-CoA <=> 3-Oxoadipyl-CoA. (3S)-3-Hydroxyadipyl-CoA + NAD+ <=> 3-Oxoadipyl-CoA + NADH + H+ (R06941, EC 1.1.1.157). Catalysed by 3-hydroxybutyryl-CoA dehydrogenase: M9H61_16685.
3-Oxoadipyl-CoA <=> Succinyl-CoA. Succinyl-CoA + Acetyl-CoA <=> CoA + 3-Oxoadipyl-CoA (R00829, EC 2.3.1.16). Catalysed by acetyl-CoA acyltransferase: M9H61_14920.
Coproporphyrin III <=> Fe-coproporphyrin III. Fe-coproporphyrin III + 2 H+ <=> Coproporphyrin III + Fe2+ (R11329, EC 4.99.1.9). Catalysed by protoporphyrin/coproporphyrin ferrochelatase: hemH.
(Z)-But-2-ene-1,2,3-tricarboxylate <=> (2S,3R)-3-Hydroxybutane-1,2,3-tricarboxylate. (2S,3R)-3-Hydroxybutane-1,2,3-tricarboxylate <=> (Z)-But-2-ene-1,2,3-tricarboxylate + H2O (R04425, EC 4.2.1.99). Catalysed by aconitate hydratase A / 2-methylisocitrate dehydratase: acnA.
D-Mannose 6-phosphate <=> D-Mannose 1-phosphate (R01818, EC 5.4.2.8). Catalysed by phosphomannomutase: M9H61_06490.
Oxaloacetate <=> L-Aspartate. L-Aspartate + 2-Oxoglutarate <=> Oxaloacetate + L-Glutamate (R00355, EC 2.6.1.1). Catalysed by aspartate aminotransferase: M9H61_17980.
Glycine <=> 5-Aminolevulinate. Succinyl-CoA + Glycine <=> 5-Aminolevulinate + CoA + CO2 (R00830, EC 2.3.1.37). Catalysed by 5-aminolevulinate synthase: hemA (M9H61_01475).
Sirohydrochlorin <=> Siroheme. Siroheme + 2 H+ <=> Fe2+ + Sirohydrochlorin (R02864, EC 4.99.1.4). Catalysed by uroporphyrin-III C-methyltransferase / precorrin-2 dehydrogenase / sirohydrochlorin ferrochelatase: M9H61_10495.
N-Acetyl-L-citrulline <=> L-Citrulline. N-Acetyl-L-citrulline + H2O <=> Acetate + L-Citrulline (R09107, EC 3.5.1.16). Catalysed by acetylornithine deacetylase: M9H61_05325, argE.
Anthraniloyl-CoA <=> 2-Methylquinolin-4-ol. Anthraniloyl-CoA + 2 Malonyl-CoA <=> 2-Methylquinolin-4-ol + 3 CO2 + 3 CoA (R12049, EC 2.3.1.-). Catalysed by acyl carrier protein: M9H61_06730, M9H61_10535, M9H61_10540.
Indoleglycerol phosphate <=> Indole. Indoleglycerol phosphate <=> Indole + D-Glyceraldehyde 3-phosphate (R02340, EC 4.2.1.20). Catalysed by tryptophan synthase alpha chain: trpA; tryptophan synthase beta chain: trpB.
Nitrous oxide <=> Nitrogen. Nitrogen + 2 Ferricytochrome c + H2O <=> Nitrous oxide + 2 Ferrocytochrome c + 2 H+ (R02804, EC 1.7.2.4). Catalysed by nitrous-oxide reductase: nosZ (M9H61_18230).
Acetate <=> Acetyl-CoA. ATP + Acetate + CoA <=> AMP + Diphosphate + Acetyl-CoA (R00235, EC 6.2.1.1). Catalysed by acetyl-CoA synthetase: acs (M9H61_12925), M9H61_15455.
D-Glucose 1-phosphate <=> UDP-glucose. UTP + D-Glucose 1-phosphate <=> Diphosphate + UDP-glucose (R00289, EC 2.7.7.9). Catalysed by UTP--glucose-1-phosphate uridylyltransferase: galU (M9H61_06500).
L-Gulonate <=> L-Gulono-1,4-lactone. L-Gulono-1,4-lactone + H2O <=> L-Gulonate (R02933, EC 3.1.1.17). Catalysed by gluconolactonase: M9H61_18490.
5,10-Methylenetetrahydrofolate <=> 5-Methyltetrahydrofolate. 5-Methyltetrahydrofolate + NAD+ <=> 5,10-Methylenetetrahydrofolate + NADH + H+ (R07168, EC 1.5.1.54). Catalysed by methylenetetrahydrofolate reductase (NADH): metF (M9H61_18965).
5-Aminopentanal <=> 5-Aminopentanoate. 5-Aminopentanal + NAD+ + H2O <=> 5-Aminopentanoate + NADH + H+ (R12215, EC 1.2.1.19). Catalysed by aminobutyraldehyde dehydrogenase: M9H61_10355.
Thiamin monophosphate <=> Thiamine. Thiamin monophosphate + H2O <=> Thiamine + Orthophosphate (R02135, EC 3.1.3.1). Catalysed by alkaline phosphatase: M9H61_19970.
2-trans,6-trans-Farnesal <=> Farnesoic acid. 2-trans,6-trans-Farnesal + NAD+ + H2O <=> Farnesoic acid + NADH + H+ (R08146, EC 1.2.1.3). Catalysed by aldehyde dehydrogenase (NAD+): M9H61_04525, M9H61_08740, M9H61_16965.
(S)-Malate <=> Glyoxylate. (S)-Malate + CoA <=> Acetyl-CoA + H2O + Glyoxylate (R00472, EC 2.3.3.9). Catalysed by malate synthase: M9H61_11935.
Dethiobiotin <=> Biotin. Dethiobiotin + Sulfur donor + 2 S-Adenosyl-L-methionine + 2 e- + 2 H+ <=> Biotin + 2 L-Methionine + 2 5'-Deoxyadenosine (R01078, EC 2.8.1.6). Catalysed by biotin synthase: bioB (M9H61_13590).
Maleic acid <=> Fumarate (R01087, EC 5.2.1.1). Catalysed by maleate isomerase: M9H61_10180, M9H61_19800.
L-Threonine <=> 2-Oxobutanoate. L-Threonine <=> 2-Oxobutanoate + Ammonia (R00996, EC 4.3.1.19). Catalysed by threonine dehydratase: M9H61_02785, M9H61_03000, M9H61_04530, eutB (M9H61_10185).
S-Adenosyl-L-homocysteine <=> S-Ribosyl-L-homocysteine. S-Adenosyl-L-homocysteine + H2O <=> S-Ribosyl-L-homocysteine + Adenine (R00194, EC 3.2.2.9). Catalysed by adenosylhomocysteine nucleosidase: M9H61_14680.
7,8-Dihydroneopterin 3'-triphosphate <=> 6-Pyruvoyltetrahydropterin. 7,8-Dihydroneopterin 3'-triphosphate <=> 6-Pyruvoyltetrahydropterin + Triphosphate (R04286, EC 4.2.3.12). Catalysed by 6-pyruvoyltetrahydropterin/6-carboxytetrahydropterin synthase: queD.
L-Serine <=> O-Acetyl-L-serine. L-Serine + Acetyl-CoA <=> O-Acetyl-L-serine + CoA (R00586, EC 2.3.1.30). Catalysed by serine O-acetyltransferase: cysE (M9H61_06270).
Ammonia <=> L-Glutamine. ATP + L-Glutamate + Ammonia <=> ADP + Orthophosphate + L-Glutamine (R00253, EC 6.3.1.2). Catalysed by glutamine synthetase: M9H61_01920, M9H61_05210, glnA (M9H61_06030), M9H61_11745, glnT (M9H61_20525).
(2R)-3-Sulfolactate <=> 3-Sulfopyruvate. (2R)-3-Sulfolactate + NAD+ <=> 3-Sulfopyruvate + NADH + H+ (R07136, EC 1.1.1.37). Catalysed by malate dehydrogenase: mdh.
Propanoyl-CoA <=> Propenoyl-CoA. Electron-transferring flavoprotein + Propanoyl-CoA <=> Reduced electron-transferring flavoprotein + Propenoyl-CoA (R04432, EC 1.3.8.1). Catalysed by butyryl-CoA dehydrogenase: M9H61_15760.
3-Oxopropanoate <=> Acetyl-CoA. 3-Oxopropanoate + CoA + NAD+ <=> Acetyl-CoA + CO2 + NADH + H+ (R00705, EC 1.2.1.18, 1.2.1.27). Catalysed by malonate-semialdehyde dehydrogenase (acetylating) / methylmalonate-semialdehyde dehydrogenase: M9H61_10500.
3-Oxopropanoate <=> Acetyl-CoA. 3-Oxopropanoate + CoA + NADP+ <=> Acetyl-CoA + CO2 + NADPH + H+ (R00706, EC 1.2.1.18). Catalysed by malonate-semialdehyde dehydrogenase (acetylating) / methylmalonate-semialdehyde dehydrogenase: M9H61_10500.
O-Phospho-L-homoserine <=> L-Threonine. O-Phospho-L-homoserine + H2O <=> L-Threonine + Orthophosphate (R01466, EC 4.2.3.1). Catalysed by threonine synthase: thrC (M9H61_16895).
5-Carboxymethyl-2-hydroxymuconate <=> 5-Carboxy-2-oxohept-3-enedioate (R04379, EC 5.3.3.10). Catalysed by 5-carboxymethyl-2-hydroxymuconate isomerase: M9H61_12815.
D-Altronate <=> 2-Dehydro-3-deoxy-D-gluconate. D-Altronate <=> 2-Dehydro-3-deoxy-D-gluconate + H2O (R01540, EC 4.2.1.7). Catalysed by altronate dehydratase large subunit: M9H61_18760.
Acetoacetate <=> (R)-3-Hydroxybutanoate. (R)-3-Hydroxybutanoate + NAD+ <=> Acetoacetate + NADH + H+ (R01361, EC 1.1.1.30). Catalysed by 3-hydroxybutyrate dehydrogenase: M9H61_16135.
L-Serine <=> Pyruvate. L-Serine <=> Pyruvate + Ammonia (R00220, EC 4.3.1.17, 4.3.1.19). Catalysed by L-serine dehydratase: M9H61_05235, M9H61_11240; threonine dehydratase: M9H61_02785, M9H61_03000, M9H61_04530, eutB.
3-Aminopropanal <=> beta-Alanine. 3-Aminopropanal + NAD+ + H2O <=> beta-Alanine + NADH + H+ (R00904, EC 1.2.1.3). Catalysed by aldehyde dehydrogenase (NAD+): M9H61_04525, M9H61_08740, M9H61_16965.
1D-myo-Inositol 3-phosphate <=> myo-Inositol. 1D-myo-Inositol 3-phosphate + H2O <=> myo-Inositol + Orthophosphate (R01187, EC 3.1.3.25). Catalysed by myo-inositol-1(or 4)-monophosphatase: M9H61_01680.
Agmatine <=> Putrescine. Agmatine + H2O <=> Putrescine + Urea (R01157, EC 3.5.3.11). Catalysed by agmatinase: speB (M9H61_05195).
N4-Acetylaminobutanal <=> 4-Acetamidobutanoate. N4-Acetylaminobutanal + NAD+ + H2O <=> 4-Acetamidobutanoate + NADH + H+ (R05050, EC 1.2.1.3). Catalysed by aldehyde dehydrogenase (NAD+): M9H61_04525, M9H61_08740, M9H61_16965.
gamma-L-Glutamylputrescine <=> gamma-Glutamyl-gamma-aminobutyraldehyde. gamma-L-Glutamylputrescine + H2O + Oxygen <=> gamma-Glutamyl-gamma-aminobutyraldehyde + Ammonia + Hydrogen peroxide (R07415, EC 1.4.3.-). Catalysed by gamma-glutamylputrescine oxidase: M9H61_05230.
2-Oxo-2,3-dihydrofuran-5-acetate <=> 3-Oxoadipate. 2-Oxo-2,3-dihydrofuran-5-acetate + H2O <=> 3-Oxoadipate (R02991, EC 3.1.1.24). Catalysed by 3-oxoadipate enol-lactonase: pcaD (M9H61_05480).
1-Acyl-sn-glycerol 3-phosphate <=> Phosphatidate. Phosphatidate + CoA <=> 1-Acyl-sn-glycerol 3-phosphate + Acyl-CoA (R02241, EC 2.3.1.51). Catalysed by 1-acyl-sn-glycerol-3-phosphate acyltransferase: M9H61_16625.
(S)-1-Pyrroline-5-carboxylate <=> L-Proline. L-Proline + NAD+ <=> (S)-1-Pyrroline-5-carboxylate + NADH + H+ (R01248, EC 1.5.1.2). Catalysed by pyrroline-5-carboxylate reductase: M9H61_15500, proC.

Name of this pathway: Metabolic pathways - Thalassospira sp. GO-4
KEGG pathway thgo01100
